halo_keggmodel_20 (Halo-GEM): Peptidoglycan biosynthesis
Organism: an organism that the file does not name
15 reactions and 15 genes.

reaction | equation | compartment | EC | gene rule | PMID
R00660: Phosphoenolpyruvate:UDP-N-acetyl-D-glucosamine 1-carboxyvinyl-transferase | UDP-N-acetyl-alpha-D-glucosamine + Phosphoenolpyruvate <-> Orthophosphate + UDP-N-acetyl-3-(1-carboxyvinyl)-D-glucosamine | system | 2.5.1.7 | g0383 | -
R03191: UDP-N-acetylmuramate:NADP+ oxidoreductase | NAD+ + UDP-N-acetylmuramate <-> NADH + H+ + UDP-N-acetyl-3-(1-carboxyvinyl)-D-glucosamine | system | 1.3.1.98 | g0332 | -
R03192: UDP-N-acetylmuramate:NADP+ oxidoreductase | NADP+ + UDP-N-acetylmuramate <-> NADPH + H+ + UDP-N-acetyl-3-(1-carboxyvinyl)-D-glucosamine | system | 1.3.1.98 | g0332 | -
R01150: D-alanine:D-alanine ligase (ADP-forming) | ATP + 2 D-Alanine <-> ADP + Orthophosphate + D-Alanyl-D-alanine | system | 6.3.2.4 | g0353 | -
R04573: UDP-N-acetylmuramoyl-L-alanyl-D-glutamyl-L-lysine:alanyl-D-alanine ligase (ADP-forming) | ATP + D-Alanyl-D-alanine + UDP-N-acetylmuramoyl-L-alanyl-gamma-D-glutamyl-L-lysine <-> ADP + Orthophosphate + UDPMurNAc(oyl-L-Ala-D-gamma-Glu-L-Lys-D-Ala-D-Ala) | system | 6.3.2.10 | g0359 or g0673 | -
R05629: UDPMurAc(oyl-L-Ala-D-gamma-Glu-L-Lys-D-Ala-D-Ala):undecaprenyl-phosphate phospho-N-acetylmuramoyl-pentapeptide-transferase | UDPMurNAc(oyl-L-Ala-D-gamma-Glu-L-Lys-D-Ala-D-Ala) + di-trans,poly-cis-Undecaprenyl phosphate <-> UMP + MurAc(oyl-L-Ala-D-gamma-Glu-L-Lys-D-Ala-D-Ala)-diphospho-undecaprenol | system | 2.7.8.13 | g0358 | -
R05662: UDP-N-acetyl-D-glucosamine:N-acetyl-alpha-D-muramyl(oyl-L-Ala-gamma-D-Glu-L-Lys-D-Ala-D-Ala)-diphosphoundecaprenol 4-beta-N-acetylglucosaminlytransferase | UDP-N-acetyl-alpha-D-glucosamine + MurAc(oyl-L-Ala-D-gamma-Glu-L-Lys-D-Ala-D-Ala)-diphospho-undecaprenol <-> UDP + Undecaprenyl-diphospho-N-acetylmuramoyl-(N-acetylglucosamine)-L-alanyl-gamma-D-glutamyl-L-lysyl-D-alanyl-D-alanine | system | 2.4.1.227 | g0355 | -
R04617: UDP-N-acetylmuramoyl-L-alanyl-D-glutamyl-meso-2,6-diaminoheptanedioate:D-alanyl-D-alanine ligase(ADP-forming) | ATP + D-Alanyl-D-alanine + UDP-N-acetylmuramoyl-L-alanyl-gamma-D-glutamyl-meso-2,6-diaminopimelate -> ADP + Orthophosphate + UDP-N-acetylmuramoyl-L-alanyl-D-glutamyl-6-carboxy-L-lysyl-D-alanyl-D-alanine | system | 6.3.2.10 | g0360 or g0359 or g0673 | -
R05630: UDP-N-acetylmuramoyl-L-alanyl-gamma-D-glutamyl-meso-2,6-diaminopimeloyl-D-alanyl-D-alanine:undecaprenyl-phosphate phospho-N-acetylmuramoyl-pentapeptide-transferase | UDP-N-acetylmuramoyl-L-alanyl-D-glutamyl-6-carboxy-L-lysyl-D-alanyl-D-alanine + di-trans,poly-cis-Undecaprenyl phosphate -> UMP + Undecaprenyl-diphospho-N-acetylmuramoyl-L-alanyl-D-glutamyl-meso-2,6-diaminopimeloyl-D-alanyl-D-alanine | system | 2.7.8.13 | g0358 | -
R05032: UDP-N-acetyl-D-glucosamine:undecaprenyl-diphospho-N-acetylmuramoyl-L-alanyl-gamma-D-glutamyl-meso-2,6-diaminopimeloyl-D-alanyl-D-alanine 4-beta-N-acetylglucosaminlytransferase | UDP-N-acetyl-alpha-D-glucosamine + Undecaprenyl-diphospho-N-acetylmuramoyl-L-alanyl-D-glutamyl-meso-2,6-diaminopimeloyl-D-alanyl-D-alanine -> UDP + Undecaprenyl-diphospho-N-acetylmuramoyl-(N-acetylglucosamine)-L-alanyl-D-glutamyl-meso-2,6-diaminopimeloyl-D-alanyl-D-alanine | system | 2.4.1.227 | g0355 | -
R03193: UDP-N-acetylmuramate:L-alanine ligase (ADP-forming) | ATP + L-Alanine + UDP-N-acetylmuramate <-> ADP + Orthophosphate + UDP-N-acetylmuramoyl-L-alanine | system | 6.3.2.8 | g0354 or g3551 | -
R02783: UDP-N-acetylmuramoyl-L-alanine:D-glutamate ligase(ADP-forming) | ATP + D-Glutamate + UDP-N-acetylmuramoyl-L-alanine <-> ADP + Orthophosphate + UDP-N-acetylmuramoyl-L-alanyl-D-glutamate | system | 6.3.2.9 | g0357 | -
R02788: UDP-N-acetylmuramoyl-L-alanyl-D-glutamate:(L)-meso-2,6-diaminoheptanedioate gamma-ligase (ADP-forming); | ATP + meso-2,6-Diaminoheptanedioate + UDP-N-acetylmuramoyl-L-alanyl-D-glutamate -> ADP + Orthophosphate + UDP-N-acetylmuramoyl-L-alanyl-gamma-D-glutamyl-meso-2,6-diaminopimelate | system | 6.3.2.13 | g0360 or g0359 | -
R05626: ATP:undecaprenol phosphotransferase | ATP + di-trans,poly-cis-Undecaprenol -> ADP + di-trans,poly-cis-Undecaprenyl phosphate | system | 2.7.1.66 | g1217 | -
R05627: undecaprenyl-diphosphate phosphohydrolase | H2O + di-trans,poly-cis-Undecaprenyl diphosphate -> Orthophosphate + di-trans,poly-cis-Undecaprenyl phosphate | system | 3.6.1.27 | g1883 or g2179 or g3554 | -

Genes: g0383, g0353, g0357, g0360, g0359, g0332, g0354, g3551, g0673, g0355, g1217, g1883, g2179, g3554, g0358